PS_utrecht_gapfilled_RCH2-Succinate (NJPBioInfoProjects/bf768_final_project_psimiae_database): Transport, Inner Membrane
Organism: an organism or community that the file does not name
18 reactions and 16 genes.
The model file names no subsystems; reactions are grouped by the subsystem or pathway that their identifiers have in BiGG, VMH, KEGG or MetaCyc, so a group may be only a fragment of its pathway.

- Acetate [cytosol] + H+ [cytosol] → Acetate [extracellular space] + H+ [extracellular space]. acetate reversible transport via proton symport (EC 2.A.1.13.-), no gene assigned.
- H2O [cytosol] + ATP [cytosol] + L-Leucine [extracellular space] → ADP [cytosol] + Phosphate [cytosol] + H+ [cytosol] + L-Leucine [cytosol]. nonpolar-amino-acid-transporting ATPase (EC 3.6.3.22), encoded by PS417_16775.
- L-Leucine [extracellular space] + H+ [extracellular space] ⇌ H+ [cytosol] + L-Leucine [cytosol]. Branched chain amino acid:H+ symporter (Leucine), no gene assigned.
- H2O [cytosol] + ATP [cytosol] + L-Methionine [extracellular space] → ADP [cytosol] + Phosphate [cytosol] + L-Methionine [cytosol] + H+ [cytosol]. nonpolar-amino-acid-transporting ATPase (EC 3.6.3.22), encoded by (PS417_01005 and PS417_01070 and PS417_00350) or (PS417_08075 and PS417_25300 and PS417_00360).
- H2O [cytosol] + ATP [cytosol] + L-Histidine [extracellular space] → ADP [cytosol] + Phosphate [cytosol] + H+ [cytosol] + L-Histidine [cytosol]. ATP phosphohydrolase (polar-amino-acid-importing) (EC 3.6.3.21), encoded by PS417_01730.
- H2O [cytosol] + ATP [cytosol] + D-Methionine [extracellular space] → ADP [cytosol] + Phosphate [cytosol] + H+ [cytosol] + D-Methionine [cytosol]. D-methionine transport via ABC system (EC 7.4.2.j), encoded by PS417_01005 and PS417_01070 and PS417_00350.
- H2O [cytosol] + ATP [cytosol] + Putrescine [extracellular space] → ADP [cytosol] + Phosphate [cytosol] + H+ [cytosol] + Putrescine [cytosol]. putrescine transport via ABC system (EC 3.6.3.31), encoded by PS417_09340 and PS417_25760.
- H+ [extracellular space] + Cytosine [extracellular space] ⇌ H+ [cytosol] + Cytosine [cytosol]. cytosine transport in via proton symport, encoded by PS417_09810.
- H2O [cytosol] + ATP [cytosol] + L-Isoleucine [extracellular space] → ADP [cytosol] + Phosphate [cytosol] + H+ [cytosol] + L-Isoleucine [cytosol]. nonpolar-amino-acid-transporting ATPase (EC 3.6.3.22), encoded by PS417_16775.
- L-Isoleucine [extracellular space] + H+ [extracellular space] ⇌ L-Isoleucine [cytosol] + H+ [cytosol]. Branched chain amino acid:H+ symporter (Isoleucine), no gene assigned.
- H2O [cytosol] + ATP [cytosol] + L-Glutamine [extracellular space] → ADP [cytosol] + Phosphate [cytosol] + L-Glutamine [cytosol] + H+ [cytosol]. ATP phosphohydrolase (polar-amino-acid-importing) (EC 7.4.2.1, 3.6.3.21), encoded by (PS417_26115 and PS417_04915 and PS417_15490 and PS417_01025) or PS417_01030.
- H2O [cytosol] + ATP [cytosol] + L-Valine [extracellular space] → ADP [cytosol] + Phosphate [cytosol] + H+ [cytosol] + L-Valine [cytosol]. nonpolar-amino-acid-transporting ATPase (EC 3.6.3.22), encoded by PS417_16775.
- H+ [extracellular space] + L-Glutamate [extracellular space] ⇌ H+ [cytosol] + L-Glutamate [cytosol]. GLUt2, no gene assigned.
- L-Serine [extracellular space] + H+ [extracellular space] ⇌ L-Serine [cytosol] + H+ [cytosol]. SERt2 (EC 2.A.42.-.-), no gene assigned.
- ATP [cytosol] + H2O [cytosol] + D-Ribose [extracellular space] → D-Ribose [cytosol] + ADP [cytosol] + H+ [cytosol] + Phosphate [cytosol]. monosaccharide-transporting ATPase (EC 3.6.3.17), no gene assigned.
- D-Glucose [extracellular space] + Phosphoenolpyruvate [cytosol] → D-glucose-6-phosphate [cytosol] + Pyruvate [cytosol]. D-glucose transport via PEP:Pyr PTS, no gene assigned.
- Pyruvate [cytosol] + D-fructose-6-phosphate [cytosol] → Phosphoenolpyruvate [cytosol] + D-Fructose [extracellular space]. Fructose transport via PEP:Pyr PTS (f6p generating) (periplasm), no gene assigned.
- Phosphoenolpyruvate [cytosol] + Sucrose [extracellular space] → Pyruvate [cytosol] + 6-Phosphosucrose [cytosol]. sucrose transport via PEP:Pyr PTS, no gene assigned.

Genes: PS417_16775, PS417_01005, PS417_01070, PS417_00350, PS417_08075, PS417_25300, PS417_00360, PS417_01730, PS417_09340, PS417_25760, PS417_09810, PS417_26115, PS417_04915, PS417_15490, PS417_01025, PS417_01030